Model Exported from COBRA Toolbox (emilpaulitz/PCM): glycerolipid metabolism
Organism: an organism or community that the file does not name
5 reactions and 7 genes.

1. glycerol:NAD+ oxidoreductase (R01036), EC 1.1.1.21, 1.1.1.72
   Nicotinamide adenine dinucleotide + Glycerol -> Nicotinamide adenine dinucleotide - reduced + H+, proton + D-Glyceraldehyde  (chloroplast)
   Genes: LOC117838654 or lcl_NC_048265.1_prot_XP_034586894.1_2465
   Note: Evidence and GPR from Uniprot or BRENDA

2. UDP-sulfoquinovose synthase (SQD1), EC 3.13.1.1
   UDP-Glucose + H+, proton + Sulfite -> H2O, water + UDP-6-sulfoquinovose  (chloroplast)
   Genes: LOC117848169
   KEGG R05775

3. acyl-CoA:sn-glycerol-3-phosphate 1-O-acyltransferase (R00851), EC 2.3.1.15
   sn-Glycerol 3-phosphate + Acyl-CoA <-> Coenzyme A + 2 H+, proton + 1-Acyl-sn-glycerol 3-phosphate  (chloroplast)
   Genes: LOC117837510

4. ATP:glycerol 3-phosphotransferase (R00847), EC 2.7.1.30
   Adenosine 5-triphosphate + Glycerol <-> Adenosine 5-diphosphate + H+, proton + sn-Glycerol 3-phosphate  (chloroplast)
   Genes: Potri.009G122300 or Potri.003G030900
   Note: Evidence and GPR from Uniprot or BRENDA

5. glycerol:NADP+ oxidoreductase (R01041), EC 1.1.1.2, 1.1.1.21, 1.1.1.372, 1.1.1.72
   Nicotinamide adenine dinucleotide phosphate + Glycerol -> Nicotinamide adenine dinucleotide phosphate - reduced + H+, proton + D-Glyceraldehyde  (chloroplast)
   Genes: LOC117838654 or LOC117866001 or lcl_NC_048265.1_prot_XP_034586894.1_2465
   Note: Evidence and GPR from Uniprot or BRENDA